One subsystem of DSM27147_S345.asm1 (Gibbons-Lab/2023_cdiff_venturelli), a genome-scale metabolic model of an organism or community that the file does not name: 13 reactions and 24 genes.
The model file names no subsystems; reactions are grouped by the subsystem or pathway that their identifiers have in BiGG, VMH, KEGG or MetaCyc, so a group may be only a fragment of its pathway.

1. L-arginine transport via ABC system, EC 3.6.3.21
   L-Arginine [extracellular space] + ATP [cytosol] + H2O [cytosol] → ADP [cytosol] + L-Arginine [cytosol] + H+ [cytosol] + Phosphate [cytosol]
   Genes: DSM27147_S345_k141_12_242 or DSM27147_S345_k141_12_243 or DSM27147_S345_k141_168_17 or DSM27147_S345_k141_168_18 or DSM27147_S345_k141_269_119 or (DSM27147_S345_k141_168_19 and DSM27147_S345_k141_27_16)
   Rhea 29879, 29880; MetaNetX MNXR95952

2. L-asparagine transport via ABC system
   L-Asparagine [extracellular space] + ATP [cytosol] + H2O [cytosol] → ADP [cytosol] + L-Asparagine [cytosol] + H+ [cytosol] + Phosphate [cytosol]
   Genes: DSM27147_S345_k141_12_242 or DSM27147_S345_k141_12_243 or DSM27147_S345_k141_168_17 or DSM27147_S345_k141_168_18 or DSM27147_S345_k141_269_119
   MetaNetX MNXR96065

3. Glycine transport via ABC system
   ATP [cytosol] + Glycine [extracellular space] + H2O [cytosol] → ADP [cytosol] + Glycine [cytosol] + H+ [cytosol] + Phosphate [cytosol]
   Genes: DSM27147_S345_k141_12_242 or DSM27147_S345_k141_12_243 or DSM27147_S345_k141_168_17 or DSM27147_S345_k141_168_18 or DSM27147_S345_k141_269_119
   MetaNetX MNXR100367

4. L-lysine transport via ABC system, EC 3.6.3.21
   ATP [cytosol] + H2O [cytosol] + L-Lysine [extracellular space] → ADP [cytosol] + H+ [cytosol] + L-Lysine [cytosol] + Phosphate [cytosol]
   Genes: DSM27147_S345_k141_12_242 or DSM27147_S345_k141_12_243 or DSM27147_S345_k141_168_17 or DSM27147_S345_k141_168_18 or DSM27147_S345_k141_269_119
   Rhea 29887, 29888; MetaNetX MNXR101265

5. NAabc
   ATP [cytosol] + H2O [cytosol] + Sodium [extracellular space] → ADP [cytosol] + H+ [cytosol] + Sodium [cytosol] + Phosphate [cytosol]
   Genes: DSM27147_S345_k141_12_363 or DSM27147_S345_k141_12_407 or DSM27147_S345_k141_12_408 or DSM27147_S345_k141_200_14

6. NO3abc
   ATP [cytosol] + H2O [cytosol] + Nitrate [extracellular space] → ADP [cytosol] + H+ [cytosol] + Nitrate [cytosol] + Phosphate [cytosol]
   Genes: DSM27147_S345_k141_148_49 or DSM27147_S345_k141_148_53 or (DSM27147_S345_k141_12_4 and DSM27147_S345_k141_12_5 and DSM27147_S345_k141_12_6) or (DSM27147_S345_k141_12_84 and DSM27147_S345_k141_204_10 and DSM27147_S345_k141_204_9) or (DSM27147_S345_k141_233_29 and DSM27147_S345_k141_233_30 and DSM27147_S345_k141_233_31)

7. PHEabc
   ATP [cytosol] + H2O [cytosol] + L-Phenylalanine [extracellular space] → ADP [cytosol] + H+ [cytosol] + L-Phenylalanine [cytosol] + Phosphate [cytosol]
   Genes: DSM27147_S345_k141_12_242 or DSM27147_S345_k141_12_243 or DSM27147_S345_k141_168_17 or DSM27147_S345_k141_168_18 or DSM27147_S345_k141_269_119

8. PPATabc
   ATP [cytosol] + H2O [cytosol] + Phosphonate [extracellular space] → ADP [cytosol] + H+ [cytosol] + Phosphate [cytosol] + Phosphonate [cytosol]
   Genes: DSM27147_S345_k141_152_81 or DSM27147_S345_k141_152_82

9. L-serine transport via ABC system
   ATP [cytosol] + H2O [cytosol] + L-Serine [extracellular space] → ADP [cytosol] + H+ [cytosol] + Phosphate [cytosol] + L-Serine [cytosol]
   Genes: DSM27147_S345_k141_12_242 or DSM27147_S345_k141_12_243 or DSM27147_S345_k141_168_17 or DSM27147_S345_k141_168_18 or DSM27147_S345_k141_269_119
   MetaNetX MNXR104351

10. TAGabc
   ATP [cytosol] + H2O [cytosol] + D-Tagaturonate [extracellular space] → ADP [cytosol] + 2 H+ [cytosol] + Phosphate [cytosol] + D-Tagaturonate [cytosol]

11. L-threonine transport via ABC system
   ATP [cytosol] + H2O [cytosol] + L-Threonine [extracellular space] → ADP [cytosol] + H+ [cytosol] + Phosphate [cytosol] + L-Threonine [cytosol]
   Genes: DSM27147_S345_k141_12_242 or DSM27147_S345_k141_12_243 or DSM27147_S345_k141_168_17 or DSM27147_S345_k141_168_18 or DSM27147_S345_k141_269_119
   MetaNetX MNXR104849

12. TRPabc
   ATP [cytosol] + H2O [cytosol] + L-Tryptophan [extracellular space] → ADP [cytosol] + H+ [cytosol] + Phosphate [cytosol] + L-Tryptophan [cytosol]
   Genes: DSM27147_S345_k141_12_242 or DSM27147_S345_k141_12_243 or DSM27147_S345_k141_168_17 or DSM27147_S345_k141_168_18 or DSM27147_S345_k141_269_119

13. TYRabc
   ATP [cytosol] + H2O [cytosol] + L-Tyrosine [extracellular space] → ADP [cytosol] + H+ [cytosol] + Phosphate [cytosol] + L-Tyrosine [cytosol]
   Genes: DSM27147_S345_k141_12_242 or DSM27147_S345_k141_12_243 or DSM27147_S345_k141_168_17 or DSM27147_S345_k141_168_18 or DSM27147_S345_k141_269_119

Subsystem: ATP-driven transport